Folate transport and metabolism - Escherichia coli B C3029
KEGG pathway ecob04981
Organism: Escherichia coli B C3029 (Prokaryotes > Bacteria > Enterobacteria > Escherichia)
Derived from the reference map by orthology, which does not show that the pathway is active here.
Class: Organismal Systems > Digestive system

Genes:
  C3029_18475: 5-formyltetrahydrofolate cyclo-ligase [K01934; EC 6.3.3.2]
  folA (C3029_03995): dihydrofolate reductase [K00287; EC 1.5.1.3]
  C3029_16845: serine hydroxymethyltransferase [K00600; EC 2.1.2.1]
  C3029_18105: thymidylate synthase [K00560; EC 2.1.1.45]
  metH (C3029_01730): methionine synthase [K00548; EC 2.1.1.13]
